One subsystem of SRR9219854.asm1 (Gibbons-Lab/2021_microbiome_course_data), a genome-scale metabolic model of an organism or community that the file does not name: 22 reactions and 28 genes.
The model file names no subsystems; reactions are grouped by the subsystem or pathway that their identifiers have in BiGG, VMH, KEGG or MetaCyc, so a group may be only a fragment of its pathway.

1. Alkaline phosphatase (Dihydroneopterin)
   2-Amino-4-hydroxy-6-(erythro-1,2,3-trihydroxypropyl)dihydropteridine triphosphate + 3 H2O → Dihydroneopterin + 2 H+ + 3 Phosphate  (cytosol)
   Genes: k141_70_112

2. GTP cyclohydrolase II
   GTP + 3 H2O → 2 5 Diamino 6 hydroxy 4 5 phosphoribosylamino pyrimidine + Formate + 2 H+ + Diphosphate  (cytosol)
   Genes: k141_54_8

3. ATP:GTP 3'-diphosphotransferase, EC 2.7.6.5
   ATP + GTP → AMP + Guanosine 3'-diphosphate 5'-triphosphate + H+  (cytosol)
   Genes: k141_97_58

4. Hydroxymethylpyrimidine kinase (ATP)
   4-Amino-5-hydroxymethyl-2-methylpyrimidine + ATP → 4-Amino-2-methyl-5-phosphomethylpyrimidine + ADP + H+  (cytosol)
   Genes: k141_231_57

5. 6-hydroxymethyl-dihydropterin pyrophosphokinase
   6-hydroxymethyl dihydropterin + ATP → 6-hydroxymethyl-dihydropterin pyrophosphate + AMP + H+  (cytosol)
   Genes: k141_157_205

6. Lipoate-ATP adenylate transferase
   ATP + H+ + Lipoate → Lipoyl-AMP + Diphosphate  (cytosol)
   Genes: k141_157_51

7. Nicotinamide ribonucleotide phosphohydrolase
   H2O + NMN → Phosphate + N Ribosylnicotinamide  (cytosol)
   Genes: k141_70_18

8. Purine-nucleoside phosphorylase
   Phosphate + N Ribosylnicotinamide ⇌ Nicotinamide + Alpha-D-Ribose 1-phosphate + H+  (cytosol)
   Genes: k141_157_49

9. Nucleotide phosphatase
   Nicotinate D-ribonucleoside + Phosphate ⇌ Nicotinate + Alpha-D-Ribose 1-phosphate + H+  (cytosol)
   Genes: k141_157_49

10. Pantothenate synthase
   Beta-Alanine + ATP + (R)-Pantoate → AMP + (R)-Pantothenate + Diphosphate + H+  (cytosol)
   Genes: k141_157_196

11. Phosphopantothenate-cysteine ligase
   D-4'-Phosphopantothenate + CTP + L-Cysteine → N-((R)-4-Phosphopantothenoyl)-L-cysteine + CMP + Diphosphate + H+  (cytosol)
   Genes: k141_97_47

12. Pyridoxal kinase
   ATP + Pyridoxal → ADP + Pyridoxal 5'-phosphate + H+  (cytosol)
   Genes: k141_231_57

13. Riboflavin synthase
   4-(1-D-Ribitylamino)-5-aminouracil + 3,4-dihydroxy-2-butanone 4-phosphate → 6,7-Dimethyl-8-(1-D-ribityl)lumazine + 2 H2O + Phosphate  (cytosol)
   Genes: k141_70_82

14. Staphyloferrin A Mediated Iron Acquisition
   Fe2+ + Staphyloferrin A ⇌ Iron bound extracellular staphyloferrin A  (extracellular space)
   Genes: k141_138_97 and k141_242_7 and k141_242_9

15. Staphyloferrin B Mediated Iron Acquisition
   Fe2+ + Staphyloferrin B ⇌ Iron bound extracellular staphyloferrin B  (extracellular space)
   Genes: k141_138_97 and k141_242_7 and k141_242_9

16. Superoxide dismutase
   2 Superoxide anion + 2 H+ → Hydrogen peroxide + O2  (cytosol)
   Genes: k141_101_59

17. Hydrogen peroxide reductase (thioredoxin), EC 1.11.1.15, 1.11.1.16
   Hydrogen peroxide + Reduced thioredoxin → 2 H2O + Oxidized thioredoxin  (cytosol)
   Genes: k141_211_87 or k141_242_25 or k141_88_17 or (k141_198_34 and k141_34_33) or (k141_211_87 and k141_242_25) or (k141_211_87 and k141_88_17) or (k141_242_25 and k141_88_17) or (k141_34_33 and k141_70_6) or (k141_34_33 and k141_88_17) or (k141_198_34 and k141_242_25 and k141_242_26) or (k141_211_87 and k141_242_25 and k141_88_17) or (k141_242_25 and k141_242_26 and k141_88_17)

18. Thiazole phosphate synthesis
   ATP + L-Cysteine + 1-deoxy-D-xylulose 5-phosphate + L-Tyrosine → 4-Hydroxy-benzyl alcohol + 4-Methyl-5-(2-phosphoethyl)-thiazole + L-Alanine + AMP + CO2 + H2O + Diphosphate + H+  (cytosol)
   Genes: k141_220_20

19. Uroporphyrinogen methyltransferase
   2 S-Adenosyl-L-methionine + Uroporphyrinogen III → 2 S-Adenosyl-L-homocysteine + Dihydrosirohydrochlorin + H+  (cytosol)
   Genes: k141_27_59

20. Glycine-cleavage complex
   GcvH N6-(lipoyl)lysine + Glycine + H+ → CO2 + S-Aminomethyldihydrolipoylprotein (gcvH)  (cytosol)
   Genes: k141_84_40 and k141_84_41

21. Glycine cleavage complex
   S-Aminomethyldihydrolipoylprotein (gcvH) + 5,6,7,8-Tetrahydrofolate → Dihydrolipolprotein (gcvH) + 5,10-Methylenetetrahydrofolate + Ammonium  (cytosol)
   Genes: k141_84_41 and k141_84_42

22. Glycine-cleavage complex
   Dihydrolipolprotein (gcvH) + Nicotinamide adenine dinucleotide ⇌ GcvH N6-(lipoyl)lysine + H+ + Nicotinamide adenine dinucleotide - reduced  (cytosol)
   Genes: k141_157_179 and k141_84_41

Genes: k141_70_112, k141_84_40, k141_84_41, k141_84_42, k141_157_179, k141_54_8, k141_97_58, k141_231_57, k141_157_205, k141_157_51, k141_70_18, k141_157_49, k141_157_196, k141_97_47, k141_70_82, k141_138_97, k141_242_7, k141_242_9, k141_101_59, k141_211_87, k141_242_25, k141_88_17, k141_198_34, k141_34_33, k141_70_6, k141_242_26, k141_220_20, k141_27_59

Subsystem: Cofactor and Prosthetic Group Metabolism